O-Antigen nucleotide sugar biosynthesis - Synechococcus sp. WH 8103
KEGG pathway synw00541
Organism: Synechococcus sp. WH 8103 (Prokaryotes > Bacteria > Cyanobacteriota > Synechococcus)
Genes are placed on KEGG's reference pathway by orthology. The organism may not use every step.
Class: Metabolism > Glycan biosynthesis and metabolism

dTDP-L-Rha biosynthesis, Glc-1P => dTDP-L-Rha (module M00793, complete in this genome)
Step 1: D-Glucose 1-phosphate => dTDP-glucose. dTTP + D-Glucose 1-phosphate <=> Diphosphate + dTDP-glucose (R02328, EC 2.7.7.24). Catalysed by glucose-1-phosphate thymidylyltransferase: rfbA (SynWH8103_00747).
Step 2: dTDP-glucose => dTDP-4-oxo-6-deoxy-D-glucose. dTDP-glucose <=> dTDP-4-oxo-6-deoxy-D-glucose + H2O (R06513, EC 4.2.1.46). Catalysed by dTDP-glucose 4,6-dehydratase: SynWH8103_00515, rfbB (SynWH8103_00744).
Step 3: dTDP-4-oxo-6-deoxy-D-glucose <=> dTDP-4-dehydro-beta-L-rhamnose (R06514, EC 5.1.3.13). Catalysed by dTDP-4-dehydrorhamnose 3,5-epimerase: rfbC (SynWH8103_00746).
Step 4: dTDP-4-dehydro-beta-L-rhamnose => dTDP-L-rhamnose. dTDP-L-rhamnose + NADP+ <=> dTDP-4-dehydro-beta-L-rhamnose + NADPH + H+ (R02777, EC 1.1.1.133). Catalysed by dTDP-4-dehydrorhamnose reductase: rfbD (SynWH8103_00745).

GDP-L-Fuc biosynthesis, GDP-Man => GDP-L-Fuc (module M01016, complete in this genome)
Step 1: GDP-mannose => GDP-4-dehydro-6-deoxy-D-mannose. GDP-mannose <=> GDP-4-dehydro-6-deoxy-D-mannose + H2O (R00888, EC 4.2.1.47). Catalysed by GDPmannose 4,6-dehydratase: gmd (SynWH8103_00499).
Step 2: GDP-4-dehydro-6-deoxy-D-mannose => GDP-L-fucose. GDP-L-fucose + NADP+ <=> GDP-4-dehydro-6-deoxy-D-mannose + NADPH + H+ (R05692, EC 1.1.1.271). Catalysed by GDP-L-fucose synthase: GER1 (SynWH8103_00500).

CDP-Abe biosynthesis, Glc-1P => CDP-Abe (module M01030, partly present)
Step 1: D-Glucose 1-phosphate <=> CDP-glucose. CTP + D-Glucose 1-phosphate <=> Diphosphate + CDP-glucose (R00956, EC 2.7.7.33). Catalysed by glucose-1-phosphate cytidylyltransferase: rfbF (SynWH8103_00505).
Step 2: CDP-glucose => CDP-4-dehydro-6-deoxy-D-glucose. CDP-glucose <=> CDP-4-dehydro-6-deoxy-D-glucose + H2O (R02426, EC 4.2.1.45). Catalysed by CDP-glucose 4,6-dehydratase: rfbG (SynWH8103_00506).
Step 3: CDP-4-dehydro-6-deoxy-D-glucose => CDP-4-dehydro-3,6-dideoxy-D-glucose. CDP-4-dehydro-3,6-dideoxy-D-glucose + NAD+ + H2O <=> CDP-4-dehydro-6-deoxy-D-glucose + NADH + H+ (R03391, EC 1.17.1.1). Catalysed by CDP-4-dehydro-6-deoxyglucose reductase, E1: SynWH8103_00507. Alternatively: CDP-4-dehydro-3,6-dideoxy-D-glucose + NADP+ + H2O <=> CDP-4-dehydro-6-deoxy-D-glucose + NADPH + H+ (R03392, EC 1.17.1.1). Catalysed by CDP-4-dehydro-6-deoxyglucose reductase, E1: SynWH8103_00507.
Step 4: CDP-4-dehydro-3,6-dideoxy-D-glucose => CDP-abequose. Reaction R08711. No gene is listed for this step.

Further reactions
* UDP-glucose => UDP-glucuronate. UDP-glucose + H2O + 2 NAD+ <=> UDP-glucuronate + 2 NADH + 2 H+ (R00286, EC 1.1.1.22). Catalysed by UDPglucose 6-dehydrogenase: ugd (SynWH8103_00220).
* UDP-N-acetyl-alpha-D-glucosamine => N-Acetyl-D-mannosamine. UDP-N-acetyl-alpha-D-glucosamine + H2O <=> N-Acetyl-D-mannosamine + UDP (R00414, EC 3.2.1.183). Catalysed by UDP-N-acetylglucosamine 2-epimerase (hydrolysing): neuC (SynWH8103_00492).
* UDP-N-acetyl-2-amino-2-deoxy-D-glucuronate => UDP-2-acetamido-2-deoxy-alpha-D-ribo-hex-3-uluronate. UDP-N-acetyl-2-amino-2-deoxy-D-glucuronate + NAD+ <=> UDP-2-acetamido-2-deoxy-alpha-D-ribo-hex-3-uluronate + NADH + H+ (R10140, EC 1.1.1.335). Catalysed by UDP-N-acetyl-2-amino-2-deoxyglucuronate dehydrogenase: SynWH8103_00503.
* UDP-2-acetamido-3-amino-2,3-dideoxy-alpha-D-glucuronate => UDP-2,3-diacetamido-2,3-dideoxy-alpha-D-glucuronate. Acetyl-CoA + UDP-2-acetamido-3-amino-2,3-dideoxy-alpha-D-glucuronate <=> CoA + UDP-2,3-diacetamido-2,3-dideoxy-alpha-D-glucuronate (R10100, EC 2.3.1.201). Catalysed by UDP-2-acetamido-3-amino-2,3-dideoxy-glucuronate N-acetyltransferase: wlbB (SynWH8103_00501).
* dTDP-4-oxo-6-deoxy-D-glucose => dTDP-4-amino-4,6-dideoxy-D-galactose. dTDP-4-amino-4,6-dideoxy-D-galactose + 2-Oxoglutarate <=> dTDP-4-oxo-6-deoxy-D-glucose + L-Glutamate (R04438, EC 2.6.1.59). Catalysed by dTDP-4-amino-4,6-dideoxygalactose transaminase: wecE (SynWH8103_00154).
* UDP-N-acetyl-alpha-D-glucosamine <=> UDP-N-acetyl-D-mannosamine (R00420, EC 5.1.3.14). Catalysed by UDP-N-acetylglucosamine 2-epimerase (non-hydrolysing): SynWH8103_02086.
* D-Mannose 1-phosphate <=> GDP-mannose. GTP + D-Mannose 1-phosphate <=> Diphosphate + GDP-mannose (R00885, EC 2.7.7.13). Catalysed by mannose-1-phosphate guanylyltransferase / mannose-6-phosphate isomerase: SynWH8103_00165.
* N-Acetyl-alpha-D-glucosamine 1-phosphate => UDP-N-acetyl-alpha-D-glucosamine. UTP + N-Acetyl-alpha-D-glucosamine 1-phosphate <=> Diphosphate + UDP-N-acetyl-alpha-D-glucosamine (R00416, EC 2.7.7.23). Catalysed by bifunctional UDP-N-acetylglucosamine pyrophosphorylase / glucosamine-1-phosphate N-acetyltransferase: glmU (SynWH8103_01133).

Other genes on the map
* galE (SynWH8103_00498): UDP-glucose 4-epimerase [K01784; EC 5.1.3.2]
* galE (SynWH8103_00212): UDP-glucose 4-epimerase [K01784; EC 5.1.3.2]
* SynWH8103_00221: NAD dependent epimerase/dehydratase [K08679; EC 5.1.3.6]
* SynWH8103_01051: cupin domain protein [K01809; EC 5.3.1.8]

Modules complete in this genome
* CMP-KDO biosynthesis, ribulose-5P => CMP-KDO (M00063)
* dTDP-L-Rha biosynthesis, Glc-1P => dTDP-L-Rha (M00793)
* GDP-L-Fuc biosynthesis, GDP-Man => GDP-L-Fuc (M01016)
